28131.7 (emmamglass/PATHGENN): Steroid biosynthesis
Organism: Prevotella intermedia
4 reactions and 1 gene.
The model file names no subsystems; reactions are grouped by the subsystem or pathway that their identifiers have in BiGG, VMH, KEGG or MetaCyc, so a group may be only a fragment of its pathway.
Identifiers like hhy:Halhy_6584 are KEGG genes, often of other species, which seem to stand in for this genome's matching genes.

1. 5alpha-cholest-7-en-3beta-ol, NAD(P)H:oxygen 5-oxidoreductase, EC 1.14.21.6
   Episterol + NADP ⇌ 5-Dehydroepisterol + NADPH + H+  (cytosol)
   Genes: hhy:Halhy_6584

2. R07491, EC 1.14.21.6, 1.3.3.-
   Episterol ⇌ 2 H+ + 5-Dehydroepisterol  (cytosol)
   Genes: hhy:Halhy_6584

3. rxn07317, EC 1.14.21.6
   delta7-Avenasterol ⇌ 5-Dehydroavenasterol + 2 H+  (cytosol)
   Genes: hhy:Halhy_6584

4. Delta7-Sterol-C5(6)-Desaturase, EC 1.14.21.6
   Lathosterol + NADPH + O2 + H+ → Provitamin D3 + 2 H2O + NADP  (cytosol)
   Genes: hhy:Halhy_6584